# Cardiolipin Biosynthesis CL(a-13:0/a-15:0/i-16:0/i-21:0)[rac] (SMP0412637)

Organism: Mus musculus
Category: Metabolite Pathway / Metabolic

## Summary
Cardiolipin (CL) is an important component of the inner mitochondrial membrane where it constitutes about 20% of the total lipid composition. It is essential for the optimal function of numerous enzymes that are involved in mitochondrial energy metabolism (Wikipedia). Cardiolipin biosynthesis occurs mainly in the mitochondria, but there also exists an alternative synthesis route for CDP-diacylglycerol that takes place in the endoplasmic reticulum. This second route may supplement this pathway. All membrane-localized enzymes are coloured dark green in the image. First, dihydroxyacetone phosphate (or glycerone phosphate) from glycolysis is used by the cytosolic enzyme glycerol-3-phosphate dehydrogenase [NAD(+)] to synthesize sn-glycerol 3-phosphate. Second, the mitochondrial outer membrane enzyme glycerol-3-phosphate acyltransferase esterifies an acyl-group to the sn-1 position of sn-glycerol 3-phosphate to form 1-acyl-sn-glycerol 3-phosphate (lysophosphatidic acid or LPA). Third, the enzyme 1-acyl-sn-glycerol-3-phosphate acyltransferase converts LPA into phosphatidic acid (PA or 1,2-diacyl-sn-glycerol 3-phosphate) by esterifying an acyl-group to the sn-2 position of the glycerol backbone. PA is then transferred to the inner mitochondrial membrane to continue cardiolipin synthesis. Fourth, magnesium-dependent phosphatidate cytidylyltransferase catalyzes the conversion of PA into CDP-diacylglycerol. Fifth, CDP-diacylglycerol--glycerol-3-phosphate 3-phosphatidyltransferase synthesizes phosphatidylglycerophosphate (PGP). Sixth, phosphatidylglycerophosphatase and protein-tyrosine phosphatase dephosphorylates PGP to form phosphatidylglycerol (PG). Last, cardiolipin synthase catalyzes the synthesis of cardiolipin by transferring a phosphatidyl group from a second CDP-diacylglycerol to PG. It requires a divalent metal cation cofactor.

## References
PMID 3027100, PMID 3755721, PMID 3015943, PMID 1721057, PMID 16682971, PMID 16141072